Peptidoglycan biosynthesis - Pedobacter sp. WC2423
KEGG pathway pedo00550
Organism: Pedobacter sp. WC2423 (Prokaryotes > Bacteria > Bacteroidota > Pedobacter)
The steps and any description are KEGG's general ones. This genome's genes are matched to them by orthology.
Only part of this genome's gene assignments is listed here.
Class: Metabolism > Glycan biosynthesis and metabolism

[Reactions]
- UDP-N-acetyl-alpha-D-glucosamine => UDP-N-acetyl-3-(1-carboxyvinyl)-D-glucosamine. Phosphoenolpyruvate + UDP-N-acetyl-alpha-D-glucosamine <=> UDP-N-acetyl-3-(1-carboxyvinyl)-D-glucosamine + Orthophosphate (R00660, EC 2.5.1.7). Catalysed by UDP-N-acetylglucosamine 1-carboxyvinyltransferase: murA (AB3G38_22450).
- UDP-N-acetyl-3-(1-carboxyvinyl)-D-glucosamine => UDP-N-acetylmuramate. UDP-N-acetylmuramate + NAD+ <=> UDP-N-acetyl-3-(1-carboxyvinyl)-D-glucosamine + NADH + H+ (R03191, EC 1.3.1.98). Catalysed by UDP-N-acetylmuramate dehydrogenase: murB (AB3G38_14260).
- UDP-N-acetylmuramate => UDP-N-acetylmuramoyl-L-alanine. ATP + UDP-N-acetylmuramate + L-Alanine <=> ADP + Orthophosphate + UDP-N-acetylmuramoyl-L-alanine (R03193, EC 6.3.2.8). Catalysed by UDP-N-acetylmuramate--alanine ligase: murC (AB3G38_12380).
- UDP-N-acetylmuramoyl-L-alanine => UDP-N-acetylmuramoyl-L-alanyl-D-glutamate. ATP + UDP-N-acetylmuramoyl-L-alanine + D-Glutamate <=> ADP + Orthophosphate + UDP-N-acetylmuramoyl-L-alanyl-D-glutamate (R02783, EC 6.3.2.9). Catalysed by UDP-N-acetylmuramoylalanine--D-glutamate ligase: murD (AB3G38_12395).
- UDP-N-acetylmuramoyl-L-alanyl-gamma-D-glutamyl-L-lysine + D-Alanyl-D-alanine => UDPMurNAc(oyl-L-Ala-D-gamma-Glu-L-Lys-D-Ala-D-Ala). ATP + UDP-N-acetylmuramoyl-L-alanyl-gamma-D-glutamyl-L-lysine + D-Alanyl-D-alanine <=> ADP + Orthophosphate + UDPMurNAc(oyl-L-Ala-D-gamma-Glu-L-Lys-D-Ala-D-Ala) (R04573, EC 6.3.2.10). Catalysed by UDP-N-acetylmuramoyl-tripeptide--D-alanyl-D-alanine ligase: murF (AB3G38_17140).
- UDPMurNAc(oyl-L-Ala-D-gamma-Glu-L-Lys-D-Ala-D-Ala) + di-trans,poly-cis-Undecaprenyl phosphate => MurAc(oyl-L-Ala-D-gamma-Glu-L-Lys-D-Ala-D-Ala)-diphospho-undecaprenol. UDPMurNAc(oyl-L-Ala-D-gamma-Glu-L-Lys-D-Ala-D-Ala) + di-trans,poly-cis-Undecaprenyl phosphate <=> UMP + MurAc(oyl-L-Ala-D-gamma-Glu-L-Lys-D-Ala-D-Ala)-diphospho-undecaprenol (R05629, EC 2.7.8.13). Catalysed by phospho-N-acetylmuramoyl-pentapeptide-transferase: mraY (AB3G38_12400).
- MurAc(oyl-L-Ala-D-gamma-Glu-L-Lys-D-Ala-D-Ala)-diphospho-undecaprenol => Undecaprenyl-diphospho-N-acetylmuramoyl-(N-acetylglucosamine)-L-alanyl-gamma-D-glutamyl-L-lysyl-D-alanyl-D-alanine. MurAc(oyl-L-Ala-D-gamma-Glu-L-Lys-D-Ala-D-Ala)-diphospho-undecaprenol + UDP-N-acetyl-alpha-D-glucosamine <=> Undecaprenyl-diphospho-N-acetylmuramoyl-(N-acetylglucosamine)-L-alanyl-gamma-D-glutamyl-L-lysyl-D-alanyl-D-alanine + UDP (R05662, EC 2.4.1.227). Catalysed by UDP-N-acetylglucosamine--N-acetylmuramyl-(pentapeptide) pyrophosphoryl-undecaprenol N-acetylglucosamine transferase: murG (AB3G38_12385).
- UDP-N-acetylmuramoyl-L-alanyl-gamma-D-glutamyl-meso-2,6-diaminopimelate + D-Alanyl-D-alanine => UDP-N-acetylmuramoyl-L-alanyl-D-glutamyl-6-carboxy-L-lysyl-D-alanyl-D-alanine. ATP + UDP-N-acetylmuramoyl-L-alanyl-gamma-D-glutamyl-meso-2,6-diaminopimelate + D-Alanyl-D-alanine <=> ADP + Orthophosphate + UDP-N-acetylmuramoyl-L-alanyl-D-glutamyl-6-carboxy-L-lysyl-D-alanyl-D-alanine (R04617, EC 6.3.2.10). Catalysed by UDP-N-acetylmuramoyl-tripeptide--D-alanyl-D-alanine ligase: murF.
- UDP-N-acetylmuramoyl-L-alanyl-D-glutamyl-6-carboxy-L-lysyl-D-alanyl-D-alanine + di-trans,poly-cis-Undecaprenyl phosphate => Undecaprenyl-diphospho-N-acetylmuramoyl-L-alanyl-D-glutamyl-meso-2,6-diaminopimeloyl-D-alanyl-D-alanine. UDP-N-acetylmuramoyl-L-alanyl-D-glutamyl-6-carboxy-L-lysyl-D-alanyl-D-alanine + di-trans,poly-cis-Undecaprenyl phosphate <=> UMP + Undecaprenyl-diphospho-N-acetylmuramoyl-L-alanyl-D-glutamyl-meso-2,6-diaminopimeloyl-D-alanyl-D-alanine (R05630, EC 2.7.8.13). Catalysed by phospho-N-acetylmuramoyl-pentapeptide-transferase: mraY.
- Undecaprenyl-diphospho-N-acetylmuramoyl-L-alanyl-D-glutamyl-meso-2,6-diaminopimeloyl-D-alanyl-D-alanine => Undecaprenyl-diphospho-N-acetylmuramoyl-(N-acetylglucosamine)-L-alanyl-D-glutamyl-meso-2,6-diaminopimeloyl-D-alanyl-D-alanine. Undecaprenyl-diphospho-N-acetylmuramoyl-L-alanyl-D-glutamyl-meso-2,6-diaminopimeloyl-D-alanyl-D-alanine + UDP-N-acetyl-alpha-D-glucosamine <=> Undecaprenyl-diphospho-N-acetylmuramoyl-(N-acetylglucosamine)-L-alanyl-D-glutamyl-meso-2,6-diaminopimeloyl-D-alanyl-D-alanine + UDP (R05032, EC 2.4.1.227). Catalysed by UDP-N-acetylglucosamine--N-acetylmuramyl-(pentapeptide) pyrophosphoryl-undecaprenol N-acetylglucosamine transferase: murG.
- UDP-N-acetyl-3-(1-carboxyvinyl)-D-glucosamine => UDP-N-acetylmuramate. UDP-N-acetylmuramate + NADP+ <=> UDP-N-acetyl-3-(1-carboxyvinyl)-D-glucosamine + NADPH + H+ (R03192, EC 1.3.1.98). Catalysed by UDP-N-acetylmuramate dehydrogenase: murB.

[Other genes on the map]
- mtgA (AB3G38_20060): peptidoglycan glycosyltransferase [K03814; EC 2.4.99.28]
- pbpC (AB3G38_05570): penicillin-binding protein 1C [K05367; EC 2.4.99.28]
- mrdA (AB3G38_20335): penicillin-binding protein 2 [K05515; EC 3.4.16.4]
- rodA (AB3G38_20330): peptidoglycan glycosyltransferase [K05837; EC 2.4.99.28]
